AGORA2 Escherichia coli PA10: Glutamate metabolism
Organism: Escherichia coli PA10
10 reactions and 17 genes.

reaction | equation | compartment | EC | gene rule | PMID
GLUR: glutamate racemase | D-Glutamate <=> L-glutamate | cytosol | 5.1.1.3 | 1005494.3.4969.peg | -
ABTAr: 4-aminobutyrate transaminase | 4-Aminobutanoate + 2-Oxoglutarate <=> L-glutamate + Succinic semialdehyde | cytosol | 2.6.1.19 | ECPA10_RS10465 or ECPA10_RS19930 | -
ALATA_L: L-Alanine Transaminase | 2-Oxoglutarate + L-alanine <=> L-glutamate + Pyruvate | cytosol | 2.6.1.2 | 1005494.3.3108.peg | -
GLNS: Glutamine Synthetase | ATP + L-glutamate + Ammonium => ADP + L-glutamine + proton + hydrogenphosphate | cytosol | 6.3.1.2 | 1005494.3.4858_18.peg | -
GLUN: glutaminase | L-glutamine + Water => L-glutamate + Ammonium | cytosol | 1.4.1.13, 1.4.7.1, 3.5.1.2, 3.5.1.38, 4.3.3.6, 6.3.4.2, 6.3.5.2, 6.3.5.4, 6.3.5.5 | 1005494.3.2031.peg or 1005494.3.647.peg | -
GLUDC: Glutamate Decarboxylase | L-glutamate + proton => 4-Aminobutanoate + Carbon dioxide | cytosol | 4.1.1.15 | ECPA10_RS24585 or ECPA10_RS11265 or ECPA10_RS24575 or ECPA10_RS11255 | -
GLUOX: L-Glutamate:NADP+ oxidoreductase (transaminating) | 2 L-glutamate + Nicotinamide adenine dinucleotide phosphate <=> 2-Oxoglutarate + L-glutamine + proton + Nicotinamide adenine dinucleotide phosphate - reduced | cytosol | 1.4.1.13 | ECPA10_RS22940 and (ECPA10_RS22945 or ECPA10_RS19600) | -
GLUSx: glutamate synthase (NADH2) | 2-Oxoglutarate + L-glutamine + proton + Nicotinamide adenine dinucleotide - reduced => 2 L-glutamate + Nicotinamide adenine dinucleotide | cytosol | 1.4.1.13 | 1005494.3.4142_1.peg or 1005494.3.4143_2.peg | -
P5CD: 1-pyrroline-5-carboxylate dehydrogenase | 1-Pyrroline-5-carboxylate + 2 Water + Nicotinamide adenine dinucleotide => L-glutamate + proton + Nicotinamide adenine dinucleotide - reduced | cytosol | 1.5.1.12 | ECPA10_RS07025 | -
PUTA3: 1-pyrroline-5-carboxylate dehydrogenase | L-Glutamate 5-semialdehyde + Water + Nicotinamide adenine dinucleotide => L-glutamate + 2 proton + Nicotinamide adenine dinucleotide - reduced | cytosol | 1.5.1.12 | ECPA10_RS07025 | -

Genes: ECPA10_RS10465, ECPA10_RS19930, 1005494.3.3108.peg, 1005494.3.4858_18.peg, ECPA10_RS24585, ECPA10_RS11265, ECPA10_RS24575, ECPA10_RS11255, 1005494.3.2031.peg, 1005494.3.647.peg, ECPA10_RS22940, ECPA10_RS22945, ECPA10_RS19600, 1005494.3.4969.peg, 1005494.3.4142_1.peg, 1005494.3.4143_2.peg, ECPA10_RS07025